One subsystem of bin57.mdl (vicru93/Community-scale-metabolic-modelling-in-AD), a genome-scale metabolic model of an organism or community that the file does not name: 7 reactions and 8 genes.
The model file names no subsystems; reactions are grouped by the subsystem or pathway that their identifiers have in BiGG, VMH, KEGG or MetaCyc, so a group may be only a fragment of its pathway.

- NADP + 5-Methyltetrahydrofolate <=> NADPH + H+ + 5-10-Methylenetetrahydrofolate in the cytosol. 5-methyltetrahydrofolate:NADP+ oxidoreductase (EC 1.5.1.20), encoded by bin57.fa_assembly.RAST.CDS.222 and bin57.fa_assembly.RAST.CDS.222_mRNA.
- NAD + 5-Methyltetrahydrofolate <=> NADH + H+ + 5-10-Methylenetetrahydrofolate in the cytosol. 5-methyltetrahydrofolate:NAD+ oxidoreductase (EC 1.5.1.20), encoded by bin57.fa_assembly.RAST.CDS.222 and bin57.fa_assembly.RAST.CDS.222_mRNA.
- Folate + NADPH + H+ => NADP + Dihydrofolate in the cytosol. Dihydrofolate:NADP+ oxidoreductase (EC 1.5.1.3), no gene assigned.
- NADPH + H+ + Dihydrofolate => NADP + Tetrahydrofolate in the cytosol. 5,6,7,8-Tetrahydrofolate:NADP+ oxidoreductase (EC 1.5.1.3), no gene assigned.
- ATP + Formate + Tetrahydrofolate => ADP + Phosphate + 10-Formyltetrahydrofolate in the cytosol. Formate:tetrahydrofolate ligase (ADP-forming) (EC 6.3.4.3), encoded by bin57.fa_assembly.RAST.CDS.2022_mRNA and bin57.fa_assembly.RAST.CDS.2022.
- 2 H+ + Tetrahydrofolate + N-Formyl-GAR <=> H2O + 5-10-Methenyltetrahydrofolate + GAR in the cytosol. rxn03005 (EC 2.1.2.2), encoded by bin57.fa_assembly.RAST.CDS.62_mRNA and bin57.fa_assembly.RAST.CDS.62.
- NH3 + 5-10-Methenyltetrahydrofolate => 2 H+ + 5-Formiminotetrahydrofolate in the cytosol. 5-Formiminotetrahydrofolate ammonia-lyase (cyclizing) (EC 4.3.1.4), encoded by bin57.fa_assembly.RAST.CDS.2023 and bin57.fa_assembly.RAST.CDS.2023_mRNA.

Genes: bin57.fa_assembly.RAST.CDS.222, bin57.fa_assembly.RAST.CDS.222_mRNA, bin57.fa_assembly.RAST.CDS.2023, bin57.fa_assembly.RAST.CDS.2023_mRNA, bin57.fa_assembly.RAST.CDS.2022_mRNA, bin57.fa_assembly.RAST.CDS.2022, bin57.fa_assembly.RAST.CDS.62_mRNA, bin57.fa_assembly.RAST.CDS.62

Subsystem: One carbon pool by folate